Alanine and Aspartate Metabolism in Syntrophus aciditrophicus SB
Subsystem of EMBL GEMs Syntrophus aciditrophicus SB, a genome-scale metabolic model of Syntrophus aciditrophicus SB. It holds 4 reactions and 8 genes.
The model file names no subsystems; reactions are grouped by the subsystem or pathway that their identifiers have in BiGG, VMH, KEGG or MetaCyc, so a group may be only a fragment of its pathway.

reaction | equation | compartment | EC | gene rule | PMID
Alanine racemase | L-Alanine <-> D-Alanine | cytosol | 5.1.1.1 | WP_011416894.1 | -
Asparagine synthase (glutamine-hydrolysing) | L-Aspartate + ATP + L-Glutamine + H2O -> AMP + L-Asparagine + L-Glutamate + H+ + Diphosphate | cytosol | 6.3.5.4 | WP_011418500.1 or WP_011418512.1 | -
Aspartate transaminase | 2-Oxoglutarate + L-Aspartate <-> L-Glutamate + Oxaloacetate | cytosol | 2.6.1.1 | WP_011415986.1 or WP_011417464.1 or WP_041585087.1 or WP_041585526.1 | -
L-aspartate oxidase | L-Aspartate + H2O + O2 -> Hydrogen peroxide + Ammonium + Oxaloacetate | cytosol | 1.4.3.2 | WP_049749974.1 | -

Genes: WP_011416894.1, WP_011418500.1, WP_011418512.1, WP_049749974.1, WP_011415986.1, WP_011417464.1, WP_041585087.1, WP_041585526.1